ECOR32_model (tsuruubi/ECORMA): Transport, Outer Membrane
Organism: an organism or community that the file does not name
50 reactions and 32 genes.
The model file names no subsystems; reactions are grouped by the subsystem or pathway that their identifiers have in BiGG, VMH, KEGG or MetaCyc, so a group may be only a fragment of its pathway.

- 1,4-alpha-D-glucan [extracellular space] → 1,4-alpha-D-glucan [periplasm]. 1,4-alpha-D-glucan transport via diffusion (extracellular to periplasm) irreversible (EC 2.4.1.161), encoded by ECOR32_cds_2526. MetaNetX MNXR94694.
- 3-Methylbutanoic acid [extracellular space] ⇌ 3-Methylbutanoic acid [periplasm]. 3-methylbutanoic acid transport via diffusion (extracellular to periplasm), encoded by ECOR32_cds_3381 or ECOR32_cds_4349. MetaNetX MNXR94918.
- 4-aminobenzoyl-glutamate [extracellular space] ⇌ 4-aminobenzoyl-glutamate [periplasm]. P-aminobenzoyl glutamate transport via diffusion (extracellular to periplasm), encoded by ECOR32_cds_0313 or ECOR32_cds_0471 or ECOR32_cds_1120 or ECOR32_cds_1459.
- 4-Hydroxybenzoate [extracellular space] ⇌ 4-Hydroxybenzoate [periplasm]. 4-Hydroxybenzoate transport (extracellular), encoded by ECOR32_cds_3381 or ECOR32_cds_4349. MetaNetX MNXR95013.
- N-Acetylneuraminate [extracellular space] ⇌ N-Acetylneuraminate [periplasm]. N-acetylneuraminate transport via diffusion (extracellular to periplasm), encoded by ECOR32_cds_0471 or ECOR32_cds_1120 or ECOR32_cds_2470 or ECOR32_cds_3229 or ECOR32_cds_3897. Rhea 28991, 28992; MetaNetX MNXR95292.
- Adenosine [extracellular space] ⇌ Adenosine [periplasm]. Adenosine transport via diffusion (extracellular to periplasm), encoded by ECOR32_cds_1316. MetaNetX MNXR95460.
- (2R,4S)-2-methyl-2,3,3,4-tetrahydroxytetrahydrofuran [extracellular space] ⇌ (2R,4S)-2-methyl-2,3,3,4-tetrahydroxytetrahydrofuran [periplasm]. Ai2 transport, outer membrane, encoded by ECOR32_cds_0313 or ECOR32_cds_0471 or ECOR32_cds_1120 or ECOR32_cds_1459.
- Arsenate [extracellular space] ⇌ Arsenate [periplasm]. Arsenate transporter (extracellular to periplasm), encoded by ECOR32_cds_3381 or ECOR32_cds_4349. MetaNetX MNXR96076.
- Benzoate [extracellular space] ⇌ Benzoate [periplasm]. Benzoate transport via diffusion (extracellular to periplasm), encoded by ECOR32_cds_3381 or ECOR32_cds_4349. Rhea 32811, 32812; MetaNetX MNXR96370.
- Chloramphenicol [periplasm] + H+ [periplasm] → Chloramphenicol [extracellular space] + H+ [cytosol]. Chloramphenicol transport via TolC system, encoded by (ECOR32_cds_0613 and ECOR32_cds_0615) or (ECOR32_cds_1260 and ECOR32_cds_1261 and ECOR32_cds_2719) or (ECOR32_cds_1260 and ECOR32_cds_1804 and ECOR32_cds_2719) or (ECOR32_cds_3191 and ECOR32_cds_3192 and ECOR32_cds_3193). MetaNetX MNXR96809.
- Copper [extracellular space] + H+ [periplasm] → Copper [periplasm] + H+ [cytosol]. Cupper transport via ton system  extracellular, encoded by ECOR32_cds_4098 and ECOR32_cds_4099.
- Deoxyadenosine [extracellular space] ⇌ Deoxyadenosine [periplasm]. Deoxyadenosine transport via diffusion (extracellular to periplasm), encoded by ECOR32_cds_1316. MetaNetX MNXR97081.
- Deoxycytidine [extracellular space] ⇌ Deoxycytidine [periplasm]. Deoxycytidine transport via diffusion (extracellular to periplasm), encoded by ECOR32_cds_1316. MetaNetX MNXR97208.
- Dodecanoate (n-C12:0) [extracellular space] → Dodecanoate (n-C12:0) [periplasm]. Fatty acid (dodecanoate) transport via facilitated irreversible diffusion (extracellular to periplasm), encoded by ECOR32_cds_3762. MetaNetX MNXR97211.
- Doxorubicin [periplasm] + H+ [periplasm] → Doxorubicin [extracellular space] + H+ [cytosol]. Doxorubicin transport via TolC system, encoded by (ECOR32_cds_1260 and ECOR32_cds_1261 and ECOR32_cds_2719) or (ECOR32_cds_1260 and ECOR32_cds_1804 and ECOR32_cds_2719). MetaNetX MNXR97761.
- Deoxyuridine [extracellular space] ⇌ Deoxyuridine [periplasm]. Deoxyuridine transport via diffusion (extracellular to periplasm), encoded by ECOR32_cds_1316. MetaNetX MNXR97819.
- FAD [periplasm] ⇌ FAD [extracellular space]. FAD transport, outer membrane, encoded by ECOR32_cds_0313 or ECOR32_cds_0471 or ECOR32_cds_1120 or ECOR32_cds_1459.
- Fe(III)dicitrate [extracellular space] + H+ [periplasm] → Fe(III)dicitrate [periplasm] + H+ [cytosol]. Ferric-dicitrate transport via ton system (extracellular), encoded by ECOR32_cds_4099 or (ECOR32_cds_4098 and ECOR32_cds_4099 and ECOR32_cds_4461) or (ECOR32_cds_0210 and ECOR32_cds_2683 and ECOR32_cds_2684 and ECOR32_cds_4484). MetaNetX MNXR99509.
- Ferric 2,3-dihydroxybenzoylserine [extracellular space] + H+ [periplasm] → Ferric 2,3-dihydroxybenzoylserine [periplasm] + H+ [cytosol]. Ferric 2,3-dihydroxybenzoylserine transport via ton system (extracellular), encoded by ECOR32_cds_4099 or (ECOR32_cds_0210 and ECOR32_cds_2683 and ECOR32_cds_2684) or (ECOR32_cds_0535 and ECOR32_cds_2683 and ECOR32_cds_4099) or (ECOR32_cds_0210 and ECOR32_cds_0535 and ECOR32_cds_2683 and ECOR32_cds_2684) or (ECOR32_cds_0210 and ECOR32_cds_2683 and ECOR32_cds_2684 and ECOR32_cds_3632). MetaNetX MNXR99512.
- Fe-enterobactin [extracellular space] + H+ [periplasm] → Fe-enterobactin [periplasm] + H+ [cytosol]. Fe-enterobactin transport via ton system (extracellular), encoded by ECOR32_cds_4099 or (ECOR32_cds_2683 and ECOR32_cds_4099) or (ECOR32_cds_4098 and ECOR32_cds_4099) or (ECOR32_cds_0210 and ECOR32_cds_2683 and ECOR32_cds_2684 and ECOR32_cds_2972). MetaNetX MNXR99549.
- Generic ferrioxamine-Fe-III [extracellular space] + H+ [periplasm] → Generic ferrioxamine-Fe-III [periplasm] + H+ [cytosol]. Ferroxamine transport via ton system (extracellular), encoded by ECOR32_cds_4099 or (ECOR32_cds_2683 and ECOR32_cds_4099) or (ECOR32_cds_4098 and ECOR32_cds_4099) or (ECOR32_cds_0210 and ECOR32_cds_2683 and ECOR32_cds_2684) or (ECOR32_cds_0210 and ECOR32_cds_2683 and ECOR32_cds_2684 and ECOR32_cds_3677). MetaNetX MNXR143102.
- FMN C17H19N4O9P [periplasm] ⇌ FMN C17H19N4O9P [extracellular space]. FMN transport, outer membrane, encoded by ECOR32_cds_0313 or ECOR32_cds_0471 or ECOR32_cds_1120 or ECOR32_cds_1459.
- Fusidic acid [periplasm] + H+ [periplasm] → Fusidic acid [extracellular space] + H+ [cytosol]. Fusidic acid transport via TolC system, encoded by (ECOR32_cds_1260 and ECOR32_cds_1261 and ECOR32_cds_2719) or (ECOR32_cds_1260 and ECOR32_cds_1804 and ECOR32_cds_2719). MetaNetX MNXR99718.
- Guanine [extracellular space] ⇌ Guanine [periplasm]. Guanine transport via diffusion (extracellular to periplasm), encoded by ECOR32_cds_1316 or ECOR32_cds_3381 or ECOR32_cds_4349. MetaNetX MNXR100465.
- Hexadecanoate (n-C16:0) [extracellular space] → Hexadecanoate (n-C16:0) [periplasm]. Hexadecanoate transport via facilitated irreversible diffusion (extracellular to periplasm), encoded by ECOR32_cds_3762. Rhea 45256, 45257; MetaNetX MNXR99101.
- Hexadecenoate (n-C16:1) [extracellular space] → Hexadecenoate (n-C16:1) [periplasm]. Hexadecenoate transport via facilitated irreversible diffusion (extracellular to periplasm), encoded by ECOR32_cds_3762. MetaNetX MNXR99102.
- 4-Hydroxyphenylacetate [extracellular space] ⇌ 4-Hydroxyphenylacetate [periplasm]. 4-hydroxyphenylacetate transport via diffusion (extracellular to periplasm), encoded by ECOR32_cds_0313 or ECOR32_cds_0471 or ECOR32_cds_1120 or ECOR32_cds_1459. MetaNetX MNXR95054.
- Inosine [extracellular space] ⇌ Inosine [periplasm]. Inosine transport via diffusion (extracellular to periplasm), encoded by ECOR32_cds_1316. MetaNetX MNXR100849.
- Maltohexaose [extracellular space] → Maltohexaose [periplasm]. Maltohexaose transport via diffusion (extracellular to periplasm) irreversible, encoded by ECOR32_cds_2526. MetaNetX MNXR101354.
- Maltopentaose [extracellular space] → Maltopentaose [periplasm]. MaltopentaoseMaltotriose transport via diffusion (extracellular to periplasm) irreversible, encoded by ECOR32_cds_2526. MetaNetX MNXR101356.
- Maltotriose [extracellular space] → Maltotriose [periplasm]. Maltotriose transport via diffusion (extracellular to periplasm) irreversible, encoded by ECOR32_cds_2526. MetaNetX MNXR101359.
- Maltotetraose [extracellular space] → Maltotetraose [periplasm]. MaltotetraoseMaltotriose transport via diffusion (extracellular to periplasm) irreversible, encoded by ECOR32_cds_2526. MetaNetX MNXR101361.
- Maltose [extracellular space] → Maltose [periplasm]. MaltoseMaltotriose transport via diffusion (extracellular to periplasm) irreversible, encoded by ECOR32_cds_2526. Rhea 33171, 33172; MetaNetX MNXR101364.
- 1-O-methyl-Beta-D-glucuronate [extracellular space] ⇌ 1-O-methyl-Beta-D-glucuronate [periplasm]. 1-O-methyl-Beta-D-glucuronate via diffusion (extracellular), encoded by ECOR32_cds_0313 or ECOR32_cds_0471 or ECOR32_cds_1120 or ECOR32_cds_1459.
- Octadecanoate (n-C18:0) [extracellular space] → Octadecanoate (n-C18:0) [periplasm]. Octadecanoate transport via facilitated irreversible diffusion (extracellular to periplasm), encoded by ECOR32_cds_3762. Rhea 39807, 39808; MetaNetX MNXR99109.
- Octadecenoate (n-C18:1) [extracellular space] → Octadecenoate (n-C18:1) [periplasm]. Octadecenoate (n-C18:1) transport via facilitated irreversible diffusion (extracellular to periplasm), encoded by ECOR32_cds_3762. Rhea 33655, 33656; MetaNetX MNXR99110.
- Oxalate [extracellular space] ⇌ Oxalate [periplasm]. Oxalate:Formate antiporter (extracellular to periplasm), encoded by ECOR32_cds_3381 or ECOR32_cds_4349. MetaNetX MNXR102238.
- H+ [periplasm] + Salmochelin-S4-Fe-III [extracellular space] → H+ [cytosol] + Salmochelin-S4-Fe-III [periplasm]. Salmochelin S4 Fe III transport via ton system extracellular, encoded by (ECOR32_cds_2683 and ECOR32_cds_4099) or (ECOR32_cds_0210 and ECOR32_cds_2683 and ECOR32_cds_2684) or (ECOR32_cds_0535 and ECOR32_cds_2683 and ECOR32_cds_4099) or (ECOR32_cds_0210 and ECOR32_cds_0535 and ECOR32_cds_2683 and ECOR32_cds_2684) or (ECOR32_cds_0210 and ECOR32_cds_2683 and ECOR32_cds_2684 and ECOR32_cds_2972). MetaNetX MNXR104258.
- Toluene [extracellular space] ⇌ Toluene [periplasm]. Toluene  outer membrane porin transport, encoded by ECOR32_cds_3381 or ECOR32_cds_4349. MetaNetX MNXR104917.
- Tetradecanoate (n-C14:0) [extracellular space] → Tetradecanoate (n-C14:0) [periplasm]. Tetradecanoate transport via facilitated irreversible diffusion (extracellular to periplasm), encoded by ECOR32_cds_3762. MetaNetX MNXR99092.
- Tetradecenoate (n-C14:1) [extracellular space] → Tetradecenoate (n-C14:1) [periplasm]. Tetradecenoate transport via facilitated irreversible diffusion (extracellular to periplasm), encoded by ECOR32_cds_3762. MetaNetX MNXR99096.
- H+ [periplasm] + Tetracycline [periplasm] → H+ [cytosol] + Tetracycline [extracellular space]. Tetracycline transport via TolC system, encoded by (ECOR32_cds_0613 and ECOR32_cds_0615) or (ECOR32_cds_1260 and ECOR32_cds_1261 and ECOR32_cds_2719) or (ECOR32_cds_1260 and ECOR32_cds_1804 and ECOR32_cds_2719) or (ECOR32_cds_3191 and ECOR32_cds_3192 and ECOR32_cds_3193). MetaNetX MNXR104977.
- Uridine [extracellular space] ⇌ Uridine [periplasm]. Uridine transport via diffusion (extracellular to periplasm), encoded by ECOR32_cds_1316. MetaNetX MNXR105165.
- Novobiocin [extracellular space] ⇌ Novobiocin [periplasm]. Novobiocin transport via diffusion (extracellular to periplasm), spontaneous (no gene). Rhea 35175, 35176; MetaNetX MNXR102008.
- H+ [periplasm] + Novobiocin [periplasm] → H+ [cytosol] + Novobiocin [extracellular space]. Novobiocin transport via TolC system, encoded by (ECOR32_cds_1260 and ECOR32_cds_1261 and ECOR32_cds_2719) or (ECOR32_cds_1260 and ECOR32_cds_1804 and ECOR32_cds_2719). MetaNetX MNXR102009.
Boundary reactions, extracellular space, both ways: 2,5-diketo-D-gluconate; R R 2 3 Butanediol; Trans-Cinnamate.
Boundary reactions, extracellular space, leaves the system: Myo-Inositol hexakisphosphate.
Boundary reactions, periplasm, both ways: 3 Hydroxy 4Z decenic acid.

Genes: ECOR32_cds_2526, ECOR32_cds_3381, ECOR32_cds_4349, ECOR32_cds_0313, ECOR32_cds_0471, ECOR32_cds_1120, ECOR32_cds_1459, ECOR32_cds_2470, ECOR32_cds_3229, ECOR32_cds_3897, ECOR32_cds_1316, ECOR32_cds_0613, ECOR32_cds_0615, ECOR32_cds_1260, ECOR32_cds_1261, ECOR32_cds_2719, ECOR32_cds_1804, ECOR32_cds_3191, ECOR32_cds_3192, ECOR32_cds_3193, ECOR32_cds_4098, ECOR32_cds_4099, ECOR32_cds_3762, ECOR32_cds_4461, ECOR32_cds_0210, ECOR32_cds_2683, ECOR32_cds_2684, ECOR32_cds_4484, ECOR32_cds_0535, ECOR32_cds_3632, ECOR32_cds_2972, ECOR32_cds_3677